JX_bin_16_pep (JianfengLiu1/Biohydrogen_GEMs_iMeta): Cofactor and Prosthetic Group Biosynthesis
Organism: an organism or community that the file does not name
78 reactions and 52 genes.
The model file names no subsystems; reactions are grouped by the subsystem or pathway that their identifiers have in BiGG, VMH, KEGG or MetaCyc, so a group may be only a fragment of its pathway.

reaction | equation | compartment | EC | gene rule | PMID
4-amino-4-deoxychorismate synthase | Chorismate + L-Glutamine => 4-amino-4-deoxychorismate + L-Glutamate | cytosol | 2.6.1.85 | - | -
4-aminobenzoate synthase | 4-amino-4-deoxychorismate => 4-Aminobenzoate + H+ + Pyruvate | cytosol | 4.1.3.38 | JX_bin_16_GM001129 | -
Dihydropteroate synthase | 4-Aminobenzoate + 6-hydroxymethyl-dihydropterin pyrophosphate => Dihydropteroate + Diphosphate | cytosol | 2.5.1.15 | JX_bin_16_GM000270 | -
Dihydrofolate synthase | ATP + Dihydropteroate + L-Glutamate => ADP + 7,8-Dihydrofolate + H+ + Phosphate | cytosol | 6.3.2.12, 6.3.2.17 | JX_bin_16_GM001616 | -
Dihydrofolate reductase | 7,8-Dihydrofolate + H+ + Nicotinamide adenine dinucleotide phosphate - reduced <=> Nicotinamide adenine dinucleotide phosphate + 5,6,7,8-Tetrahydrofolate | cytosol | 1.5.1.3 | JX_bin_16_GM000025 | -
1-deoxy-D-xylulose 5-phosphate synthase | Glyceraldehyde 3-phosphate + H+ + Pyruvate => CO2 + 1-deoxy-D-xylulose 5-phosphate | cytosol | 2.2.1.7 | - | -
1-deoxy-D-xylulose reductoisomerase | 1-deoxy-D-xylulose 5-phosphate + H+ + Nicotinamide adenine dinucleotide phosphate - reduced => 2-C-methyl-D-erythritol 4-phosphate + Nicotinamide adenine dinucleotide phosphate | cytosol | 1.1.1.267 | JX_bin_16_GM000890 | -
Thiazole phosphate synthesis | ATP + L-Cysteine + 1-deoxy-D-xylulose 5-phosphate + L-Tyrosine => 4-Hydroxy-benzyl alcohol + 4-Methyl-5-(2-phosphoethyl)-thiazole + L-Alanine + AMP + CO2 + H2O + H+ + Diphosphate | cytosol | - | - | -
Thiamine-phosphate diphosphorylase | 2-Methyl-4-amino-5-hydroxymethylpyrimidine diphosphate + 4-Methyl-5-(2-phosphoethyl)-thiazole + H+ => Diphosphate + Thiamin monophosphate | cytosol | 2.5.1.3 | JX_bin_16_GM001131 | -
Biotin synthase (ala-L producing) | L-Cysteine + Dethiobiotin <=> L-Alanine + Biotin + 2 H+ | cytosol | - | - | -
Biotin synthase | Dethiobiotin + 2 Sulfur <=> Biotin + Hydrogen sulfide | cytosol | 2.8.1.6 | JX_bin_16_GM000279 | -
Glutamyl-tRNA synthetase | ATP + L-Glutamate + TRNA (Glu) => AMP + L-Glutamyl-tRNA(Glu) + Diphosphate | cytosol | 6.1.1.17, 6.1.1.24 | JX_bin_16_GM000451 | -
Glutamyl-tRNA reductase | L-Glutamyl-tRNA(Glu) + H+ + Nicotinamide adenine dinucleotide phosphate - reduced => L-Glutamate 1-semialdehyde + Nicotinamide adenine dinucleotide phosphate + TRNA (Glu) | cytosol | 1.2.1.70 | JX_bin_16_GM001321 | -
Glutamate-1-semialdehyde aminotransferase | L-Glutamate 1-semialdehyde <=> 5-Amino-4-oxopentanoate | cytosol | 5.4.3.8 | JX_bin_16_GM001235 | -
Porphobilinogen synthase | 2 5-Amino-4-oxopentanoate => 2 H2O + H+ + Porphobilinogen | cytosol | 4.2.1.24 | JX_bin_16_GM001317 | -
Hydroxymethylbilane synthase | H2O + 4 Porphobilinogen => Hydroxymethylbilane + 4 Ammonium | cytosol | 2.5.1.61, 4.3.1.8 | JX_bin_16_GM001320 | -
Uroporphyrinogen-III synthase | Hydroxymethylbilane => H2O + Uroporphyrinogen III | cytosol | 4.2.1.75 | JX_bin_16_GM001319 | -
Uroporphyrinogen methyltransferase | 2 S-Adenosyl-L-methionine + Uroporphyrinogen III => 2 S-Adenosyl-L-homocysteine + Dihydrosirohydrochlorin + H+ | cytosol | 2.1.1.107 | JX_bin_16_GM001319 or JX_bin_16_GM001322 | -
Sirohydrochlorin dehydrogenase (NAD) | Dihydrosirohydrochlorin + Nicotinamide adenine dinucleotide => H+ + Nicotinamide adenine dinucleotide - reduced + Sirohydrochlorin | cytosol | 1.3.1.76 | JX_bin_16_GM001322 | -
Sirohydrochlorin ferrochelatase | Fe2+ + Sirohydrochlorin => 3 H+ + Siroheme | cytosol | 4.99.1.4 | JX_bin_16_GM001322 | -
O-Phospho-4-hydroxy-L-threonine:2-oxoglutarate aminotransferase | L-Glutamate + 2-Oxo-3-hydroxy-4-phosphobutanoate <=> 2-Oxoglutarate + O-Phospho-4-hydroxy-L-threonine | cytosol | 2.6.1.52 | - | -
Pyridoxal 5-phosphate synthase | Glyceraldehyde 3-phosphate + L-Glutamine + D-Ribulose 5-phosphate <=> L-Glutamate + 3 H2O + H+ + Phosphate + Pyridoxal 5'-phosphate | cytosol | 4.3.3.6 | JX_bin_16_GM000289 | -
S-adenosylmethione:2-demethylmenaquinone methyltransferase | 2-Demethylmenaquinone 8 + S-Adenosyl-L-methionine => S-Adenosyl-L-homocysteine + H+ + Menaquinone 8 | cytosol | - | - | -
L-aspartate oxidase | L-Aspartate + Menaquinone 8 => H+ + Iminoaspartate + Menaquinol 8 | cytosol | - | JX_bin_16_GM001340 | -
Quinolinate synthase | Dihydroxyacetone phosphate + Iminoaspartate => 2 H2O + Phosphate + Quinolinate | cytosol | 2.5.1.72 | JX_bin_16_GM001341 | -
Nicotinate-nucleotide diphosphorylase (carboxylating) | 2 H+ + 5-Phospho-alpha-D-ribose 1-diphosphate + Quinolinate => CO2 + Nicotinate D-ribonucleotide + Diphosphate | cytosol | 2.4.2.19 | JX_bin_16_GM001339 | -
4-amino-2-methyl-5-phosphomethylpyrimidine synthetase | 5-amino-1-(5-phospho-D-ribosyl)imidazole + H2O + Nicotinamide adenine dinucleotide => 4-Amino-2-methyl-5-phosphomethylpyrimidine + 2 Formate + 3 H+ + Nicotinamide adenine dinucleotide - reduced | cytosol | - | JX_bin_16_GM001132 | -
Phosphomethylpyrimidine kinase | 4-Amino-2-methyl-5-phosphomethylpyrimidine + ATP => 2-Methyl-4-amino-5-hydroxymethylpyrimidine diphosphate + ADP | cytosol | 2.7.4.7 | JX_bin_16_GM001131 | -
Aspartate 1-decarboxylase | L-Aspartate + H+ => Beta-Alanine + CO2 | cytosol | 4.1.1.11, 4.1.1.15 | JX_bin_16_GM001342 | -
Pantothenate synthase | Beta-Alanine + ATP + (R)-Pantoate => AMP + H+ + (R)-Pantothenate + Diphosphate | cytosol | 6.3.2.1 | JX_bin_16_GM001343 | -
Pantothenate kinase | ATP + (R)-Pantothenate => D-4'-Phosphopantothenate + ADP + H+ | cytosol | 2.7.1.33 | JX_bin_16_GM001330 | -
Phosphopantothenate-cysteine ligase | D-4'-Phosphopantothenate + CTP + L-Cysteine => N-((R)-4-Phosphopantothenoyl)-L-cysteine + CMP + H+ + Diphosphate | cytosol | 6.3.2.5 | JX_bin_16_GM001283 | -
Phosphopantothenoylcysteine decarboxylase | N-((R)-4-Phosphopantothenoyl)-L-cysteine + H+ => CO2 + Pantetheine 4'-phosphate | cytosol | 4.1.1.36 | JX_bin_16_GM001283 | -
Pantetheine-phosphate adenylyltransferase | ATP + H+ + Pantetheine 4'-phosphate => Dephospho-CoA + Diphosphate | cytosol | 2.7.7.3 | JX_bin_16_GM001242 | -
Dephospho-CoA kinase | ATP + Dephospho-CoA => ADP + Coenzyme A + H+ | cytosol | 2.7.1.24 | JX_bin_16_GM000645 | -
L-aspartate oxidase | L-Aspartate + Ubiquinone-8 => H+ + Iminoaspartate + Ubiquinol-8 | cytosol | - | JX_bin_16_GM001340 | -
L-aspartate oxidase | L-Aspartate + Fumarate => H+ + Iminoaspartate + Succinate | cytosol | 1.5.99 | JX_bin_16_GM001340 | -
L-aspartate oxidase | L-Aspartate + O2 => Hydrogen peroxide + H+ + Iminoaspartate | cytosol | 1.4.3.16 | JX_bin_16_GM001340 | -
Chorismate pyruvate lyase | Chorismate => 4-Hydroxybenzoate + Pyruvate | cytosol | 4.1.3.40 | - | -
Hydroxybenzoate octaprenyltransferase | 4-Hydroxybenzoate + All-trans-Octaprenyl diphosphate => 3-Octaprenyl-4-hydroxybenzoate + Diphosphate | cytosol | 2.5.1.39 | - | -
Octaprenyl-hydroxybenzoate decarboxylase | 3-Octaprenyl-4-hydroxybenzoate + H+ => 2-Octaprenylphenol + CO2 | cytosol | 4.1.1.98 | JX_bin_16_GM001390 | -
2-Octaprenylphenol hydroxylase | 2-Octaprenylphenol + 0.5 O2 => 2-Octaprenyl-6-hydroxyphenol | cytosol | - | JX_bin_16_GM000399 | -
3,4-Dihydroxy-2-butanone-4-phosphate synthase | D-Ribulose 5-phosphate => 3,4-dihydroxy-2-butanone 4-phosphate + Formate | cytosol | 4.1.99.12 | JX_bin_16_GM001232 | -
Riboflavin synthase | 4-(1-D-Ribitylamino)-5-aminouracil + 3,4-dihydroxy-2-butanone 4-phosphate => 6,7-Dimethyl-8-(1-D-ribityl)lumazine + 2 H2O + Phosphate | cytosol | 2.5.1.78, 2.5.1.9 | JX_bin_16_GM001231 or JX_bin_16_GM001233 or (JX_bin_16_GM001231 and JX_bin_16_GM001233) | -
Riboflavin synthase | 2 6,7-Dimethyl-8-(1-D-ribityl)lumazine => 4-(1-D-Ribitylamino)-5-aminouracil + Riboflavin C17H20N4O6 | cytosol | 2.5.1.9 | JX_bin_16_GM001233 or (JX_bin_16_GM001231 and JX_bin_16_GM001233) | -
Dihydroneopterin aldolase reversible | Dihydroneopterin <=> 6-hydroxymethyl dihydropterin + Glycolaldehyde | cytosol | 4.1.2.25 | JX_bin_16_GM000730 | -
1-hydroxy-2-methyl-2-(E)-butenyl 4-diphosphate reductase (dmpp) | 1-hydroxy-2-methyl-2-(E)-butenyl 4-diphosphate + H+ + Nicotinamide adenine dinucleotide - reduced => Dimethylallyl diphosphate + H2O + Nicotinamide adenine dinucleotide | cytosol | 1.17.1.2 | JX_bin_16_GM001136 | -
Dimethylallyltranstransferase | Dimethylallyl diphosphate + Isopentenyl diphosphate => Geranyl diphosphate + Diphosphate | cytosol | 2.5.1.1 | JX_bin_16_GM000377 or JX_bin_16_GM001297 | -
Geranyltranstransferase | Geranyl diphosphate + Isopentenyl diphosphate => Farnesyl diphosphate + Diphosphate | cytosol | 2.5.1.10 | JX_bin_16_GM000377 or JX_bin_16_GM001297 | -
Octaprenyl pyrophosphate synthase | Farnesyl diphosphate + 5 Isopentenyl diphosphate => All-trans-Octaprenyl diphosphate + 5 Diphosphate | cytosol | 2.5.1.90 | JX_bin_16_GM001297 | -
Undecaprenyl diphosphate synthase | Farnesyl diphosphate + 8 Isopentenyl diphosphate + H+ => 8 Diphosphate + Undecaprenyl diphosphate | cytosol | 2.5.1.31 | JX_bin_16_GM000893 | -
Isopentenyl-diphosphate D-isomerase | Isopentenyl diphosphate <=> Dimethylallyl diphosphate | cytosol | 5.3.3.2 | JX_bin_16_GM001139 | -
Erythrose 4-phosphate dehydrogenase | D-Erythrose 4-phosphate + H2O + Nicotinamide adenine dinucleotide <=> 4-Phospho-D-erythronate + 2 H+ + Nicotinamide adenine dinucleotide - reduced | cytosol | 1.2.1.72 | JX_bin_16_GM000566 | -
Erythronate 4-phosphate (4per) dehydrogenase | 4-Phospho-D-erythronate + Nicotinamide adenine dinucleotide <=> H+ + Nicotinamide adenine dinucleotide - reduced + 2-Oxo-3-hydroxy-4-phosphobutanoate | cytosol | 1.1.1.290 | JX_bin_16_GM000320 | -
FMN adenylyltransferase | ATP + FMN C17H19N4O9P + H+ => Flavin adenine dinucleotide oxidized + Diphosphate | cytosol | 2.7.7.2 | - | -
GDP diphosphokinase | ATP + GDP => AMP + H+ + Guanosine 3',5'-bis(diphosphate) | cytosol | 2.7.6.5 | JX_bin_16_GM001428 | -
Guanosine-3',5'-bis(diphosphate) 3'-diphosphatase | H2O + Guanosine 3',5'-bis(diphosphate) => GDP + Diphosphate | cytosol | 3.1.7.2 | JX_bin_16_GM001056 or JX_bin_16_GM001428 | -
GTP cyclohydrolase I | GTP + H2O => 2-Amino-4-hydroxy-6-(erythro-1,2,3-trihydroxypropyl)dihydropteridine triphosphate + Formate + H+ | cytosol | 3.5.4.16 | JX_bin_16_GM000751 | -
GTP cyclohydrolase II (25drapp) | GTP + 3 H2O => 2,5-Diamino-6-(ribosylamino)-4-(3H)-pyrimidinone 5'-phosphate + Formate + 2 H+ + Diphosphate | cytosol | 3.5.4.25 | JX_bin_16_GM001232 | -
Diaminohydroxyphosphoribosylaminopryrimidine deaminase (25drapp) | 2,5-Diamino-6-(ribosylamino)-4-(3H)-pyrimidinone 5'-phosphate + H2O + H+ => 5-Amino-6-(5'-phosphoribosylamino)uracil + Ammonium | cytosol | 3.5.4.26 | JX_bin_16_GM001234 | -
5-amino-6-(5-phosphoribosylamino)uracil reductase | 5-Amino-6-(5'-phosphoribosylamino)uracil + H+ + Nicotinamide adenine dinucleotide phosphate - reduced => 5-Amino-6-(5'-phosphoribitylamino)uracil + Nicotinamide adenine dinucleotide phosphate | cytosol | 1.1.1.193 | JX_bin_16_GM001234 | -
Pyrimidine phosphatase | 5-Amino-6-(5'-phosphoribitylamino)uracil + H2O => 4-(1-D-Ribitylamino)-5-aminouracil + Phosphate | cytosol | 3.1.3.-, 3.1.3.104 | - | -
GTP diphosphokinase | ATP + GTP => AMP + Guanosine 3'-diphosphate 5'-triphosphate + H+ | cytosol | 2.7.6.5 | JX_bin_16_GM001428 | -
Guanosine 3'-diphosphate 5'-triphosphate 3'-diphosphatase | Guanosine 3'-diphosphate 5'-triphosphate + H2O => GTP + Diphosphate | cytosol | 3.1.7.2 | JX_bin_16_GM001056 | -
Hydroxyethylthiazole kinase | 4-Methyl-5-(2-hydroxyethyl)-thiazole + ATP => 4-Methyl-5-(2-phosphoethyl)-thiazole + ADP + H+ | cytosol | 2.7.1.50 | JX_bin_16_GM000501 | -
Hydroxymethylpyrimidine kinase (ATP) | 4-Amino-5-hydroxymethyl-2-methylpyrimidine + ATP => 4-Amino-2-methyl-5-phosphomethylpyrimidine + ADP + H+ | cytosol | 2.7.1.49 | JX_bin_16_GM001131 | -
1-hydroxy-2-methyl-2-(E)-butenyl 4-diphosphate reductase (ipdp) | 1-hydroxy-2-methyl-2-(E)-butenyl 4-diphosphate + H+ + Nicotinamide adenine dinucleotide - reduced => H2O + Isopentenyl diphosphate + Nicotinamide adenine dinucleotide | cytosol | 1.17.1.2 | JX_bin_16_GM001136 | -
2-C-methyl-D-erythritol 2,4-cyclodiphosphate synthase | 2-phospho-4-(cytidine 5'-diphospho)-2-C-methyl-D-erythritol => 2-C-methyl-D-erythritol 2,4-cyclodiphosphate + CMP | cytosol | 4.6.1.12 | JX_bin_16_GM000450 | -
3-methyl-2-oxobutanoate hydroxymethyltransferase | 3-Methyl-2-oxobutanoate + H2O + 5,10-Methylenetetrahydrofolate => 2-Dehydropantoate + 5,6,7,8-Tetrahydrofolate | cytosol | 2.1.2.11 | - | -
2-dehydropantoate 2-reductase | 2-Dehydropantoate + H+ + Nicotinamide adenine dinucleotide phosphate - reduced => Nicotinamide adenine dinucleotide phosphate + (R)-Pantoate | cytosol | 1.1.1.169 | JX_bin_16_GM000012 or JX_bin_16_GM000952 | -
NAD diphosphatase | H2O + Nicotinamide adenine dinucleotide => AMP + 2 H+ + NMN | cytosol | 3.6.1.22, 3.6.1.9 | JX_bin_16_GM000398 | -
Nicotinamide-nucleotide adenylyltransferase | ATP + H+ + NMN => Nicotinamide adenine dinucleotide + Diphosphate | cytosol | 2.7.7.1, 2.7.7.18 | JX_bin_16_GM001179 | -
Nicotinamide-nucleotide amidase | H2O + NMN => Ammonium + Nicotinate D-ribonucleotide | cytosol | 3.5.1.42 | JX_bin_16_GM000899 | -
NAD kinase | ATP + Nicotinamide adenine dinucleotide => ADP + H+ + Nicotinamide adenine dinucleotide phosphate | cytosol | 2.7.1.23 | JX_bin_16_GM000675 | -
NAD synthase (nh3) | ATP + Deamino-NAD+ + Ammonium => AMP + H+ + Nicotinamide adenine dinucleotide + Diphosphate | cytosol | 6.3.1.5, 6.3.5.1 | JX_bin_16_GM000515 | -
Naphthoate synthase | O-Succinylbenzoyl-CoA => Coenzyme A + 1,4-Dihydroxy-2-naphthoate | cytosol | 4.1.3.36 | JX_bin_16_GM000595 | -
PDBL_3 | Dihydroxyacetone phosphate + L-Glutamine + D-Ribulose 5-phosphate => L-Glutamate + 3 H2O + H+ + Phosphate + Pyridoxal 5'-phosphate | cytosol | - | JX_bin_16_GM000289 | -
PDBL_4 | Dihydroxyacetone phosphate + L-Glutamine + Alpha-D-Ribose 5-phosphate => L-Glutamate + 3 H2O + H+ + Phosphate + Pyridoxal 5'-phosphate | cytosol | - | JX_bin_16_GM000289 | -